Valine, leucine, and isoleucine metabolism in an organism or community that the file does not name
Subsystem of SRR9220458.asm1 (Gibbons-Lab/2021_microbiome_course_data), a genome-scale metabolic model of an organism or community that the file does not name. It holds 19 reactions and 18 genes.
The model file names no subsystems; reactions are grouped by the subsystem or pathway that their identifiers have in BiGG, VMH, KEGG or MetaCyc, so a group may be only a fragment of its pathway.

1. Acetolactate synthase (ACLS), EC 2.2.1.6
   H+ + 2 Pyruvate => (S)-2-Acetolactate + CO2  (cytosol)
   Genes: k141_104_42 or k141_185_12 or k141_216_2 or k141_419_17 or (k141_185_12 and k141_419_17) or (k141_216_2 and k141_419_17)

2. Ketol-acid reductoisomerase (2,3-dihydroxy-3-methylbutanoate) (KARA1), EC 1.1.1.383, 1.1.1.86
   (R)-2,3-Dihydroxy-3-methylbutanoate + NADP+ <=> (S)-2-Acetolactate + H+ + NADPH  (cytosol)
   Genes: k141_419_18

3. Dihydroxy-acid dehydratase (2,3-dihydroxy-3-methylbutanoate) (DHAD1), EC 4.2.1.9
   (R)-2,3-Dihydroxy-3-methylbutanoate => 3-Methyl-2-oxobutanoate + H2O  (cytosol)
   Genes: k141_185_11

4. 2-isopropylmalate synthase (IPPS), EC 2.3.3.13
   3-Methyl-2-oxobutanoate + Acetyl-CoA + H2O => 3-Carboxy-3-hydroxy-4-methylpentanoate + CoA + H+  (cytosol)
   Genes: k141_244_7

5. 2-isopropylmalate hydratase (IPPMIb), EC 4.2.1.33
   2-Isopropylmaleate + H2O <=> 3-Carboxy-3-hydroxy-4-methylpentanoate  (cytosol)
   Genes: k141_303_17 or k141_303_19 or k141_303_20 or (k141_303_17 and k141_303_18) or (k141_303_17 and k141_303_20) or (k141_303_18 and k141_303_19) or (k141_303_19 and k141_303_20)

6. Valine transaminase (VALTA), EC 2.6.1.42, 2.6.1.6
   2-Oxoglutarate + L-Valine <=> 3-Methyl-2-oxobutanoate + L-Glutamate  (cytosol)
   Genes: k141_213_16

7. Isoleucine transaminase (ILETA), EC 2.6.1.42
   2-Oxoglutarate + L-Isoleucine <=> (S)-3-Methyl-2-oxopentanoate + L-Glutamate  (cytosol)
   Genes: k141_213_16

8. Leucine transaminase (LEUTA), EC 2.6.1.42, 2.6.1.6, 2.6.1.67
   2-Oxoglutarate + L-Leucine <=> 4-Methyl-2-oxopentanoate + L-Glutamate  (cytosol)
   Genes: k141_213_16

9. IBHH
   2 methylbutyraldehyde + NADH <=> H+ + Isobutanol + NAD+  (cytosol)
   Genes: k141_107_66 or k141_50_21

10. 3-isopropylmalate dehydrogenase (IPMD), EC 1.1.1.85
   3-Carboxy-2-hydroxy-4-methylpentanoate + NAD+ => 3-Carboxy-4-methyl-2-oxopentanoate + H+ + NADH  (cytosol)
   Genes: k141_185_10

11. 2-Oxo-4-methyl-3-carboxypentanoate decarboxylation (OMCDC), EC 1.1.1.85
   3-Carboxy-4-methyl-2-oxopentanoate + H+ => 4-Methyl-2-oxopentanoate + CO2  (cytosol)
   Genes: k141_185_10 (can also be spontaneous)

12. 3-isopropylmalate dehydratase (IPPMIa), EC 4.2.1.33
   3-Carboxy-2-hydroxy-4-methylpentanoate <=> 2-Isopropylmaleate + H2O  (cytosol)
   Genes: k141_303_17 or k141_303_19 or k141_303_20 or (k141_303_17 and k141_303_18) or (k141_303_17 and k141_303_20) or (k141_303_18 and k141_303_19) or (k141_303_19 and k141_303_20)

13. Isovaleryl CoA synthetase (IVCS)
   3-Methylbutanoic acid + ATP + CoA => AMP + Isovaleryl-CoA + Diphosphate  (cytosol)

14. Methylmalonate semialdehyde dehydrogenase (MMSAD1), EC 1.2.1.27
   2-Methyl-3-oxopropanoate + CoA + NAD+ => CO2 + NADH + Propanoyl-CoA  (cytosol)
   Genes: k141_444_12

15. L-threonine deaminase (THRD_L), EC 4.3.1.19
   L-Threonine => 2-Oxobutanoate + Ammonium  (cytosol)
   Genes: k141_178_24 or k141_216_2 or k141_226_16 or k141_419_17

16. 2-aceto-2-hydroxybutanoate synthase (ACHBS), EC 2.2.1.6
   2-Oxobutanoate + H+ + Pyruvate => (S)-2-Aceto-2-hydroxybutanoate + CO2  (cytosol)
   Genes: k141_104_42 or k141_185_12 or k141_419_17 or (k141_185_12 and k141_419_17) or (k141_216_2 and k141_419_17)

17. Ketol-acid reductoisomerase (2-Acetolactate) (KARA2), EC 1.1.1.86
   (S)-2-Aceto-2-hydroxybutanoate + H+ + NADPH <=> (R)-2,3-Dihydroxy-3-methylpentanoate + NADP+  (cytosol)
   Genes: k141_419_18

18. Dihydroxy-acid dehydratase (2,3-dihydroxy-3-methylpentanoate) (DHAD2), EC 4.2.1.9
   (R)-2,3-Dihydroxy-3-methylpentanoate => (S)-3-Methyl-2-oxopentanoate + H2O  (cytosol)
   Genes: k141_185_11

19. Isoleucine biosynthesi step i (ilvg)
   2-Oxobutanoate + Hydroxy ethyl Thiamin diphosphate => (S)-2-Aceto-2-hydroxybutanoate + Thiamine diphosphate  (cytosol)
   Genes: k141_185_12 or (k141_216_2 and k141_419_17)

Genes: k141_104_42, k141_185_12, k141_419_17, k141_216_2, k141_185_11, k141_107_66, k141_50_21, k141_213_16, k141_185_10, k141_303_17, k141_303_19, k141_303_20, k141_303_18, k141_244_7, k141_419_18, k141_444_12, k141_178_24, k141_226_16